SRR9220580.asm1 (Gibbons-Lab/2021_microbiome_course_data): Reactions with no subsystem
Organism: an organism or community that the file does not name
56 reactions and 50 genes.

reaction | equation | compartment | EC | gene rule | PMID
Aryl alcohol dehydrogenase | Nicotinamide adenine dinucleotide - reduced + Phenylacetaldehyde ⇌ Nicotinamide adenine dinucleotide + Phenylethyl alcohol | cytosol | - | k141_297_16 | -
Acyl-CoA dehydrogenase (decanoyl-CoA) | Decanoyl-CoA (n-C10:0CoA) + Nicotinamide adenine dinucleotide → Trans-Dec-2-enoyl-CoA + H+ + Nicotinamide adenine dinucleotide - reduced | cytosol | 1.3.99.3 | k141_273_322 | -
Acyl-CoA dehydrogenase (dodecanoyl-CoA) | Dodecanoyl-CoA (n-C12:0CoA) + Nicotinamide adenine dinucleotide → Trans-Dodec-2-enoyl-CoA + H+ + Nicotinamide adenine dinucleotide - reduced | cytosol | - | k141_273_322 | -
Aconitase I | Citrate ⇌ Cis-Aconitate + H2O | cytosol | - | k141_360_75 | -
Aconitase II | Cis-Aconitate + H2O ⇌ Isocitrate | cytosol | - | k141_360_75 | -
Phosphoadenylyl selenate reductase  thioredoxin | 3'-Phosphoadenylylselenate + Reduced thioredoxin → 2 H+ + Adenosine 3',5'-bisphosphate + Selenite + Oxidized thioredoxin | cytosol | - | k141_224_16 or k141_273_5 or k141_74_6 | -
Phosphoribosylaminoimidazole carboxylase | 5-amino-1-(5-phospho-D-ribosyl)imidazole + ATP + CO2 + H2O → 5-Carboxyamino-1-(5-phospho-D-ribosyl)imidazole + ADP + 2 H+ + Phosphate | cytosol | - | k141_678_136 | -
Phosphoribosylaminoimidazole carboxymutase | 5-Carboxyamino-1-(5-phospho-D-ribosyl)imidazole → 5-amino-1-(5-phospho-D-ribosyl)imidazole-4-carboxylate | cytosol | - | k141_678_135 | -
Anthranilate synthase (NH3) | Chorismate + Ammonia → Anthranilate + H2O + Pyruvate | cytosol | - | k141_26_46 and k141_307_162 | -
Pyruvate acetaldehydetransferase (decarboxylating) | 2 H+ + Pyruvate + Thiamine diphosphate → 2-(alpha-Hydroxyethyl)thiamine diphosphate + CO2 | cytosol | - | k141_224_4 and k141_360_112 and k141_639_212 | -
2-aceto-2-hydroxybutanoate synthase | 2-(alpha-Hydroxyethyl)thiamine diphosphate + 2-Oxobutanoate → (S)-2-Aceto-2-hydroxybutanoate + H+ + Thiamine diphosphate | cytosol | - | k141_224_4 and k141_360_112 and k141_639_212 | -
PDC | 2-(alpha-Hydroxyethyl)thiamine diphosphate ⇌ Acetaldehyde + Thiamine diphosphate | cytosol | - | - | -
Biomass reaction | 0.000223 10-Formyltetrahydrofolate + 0.513689 L-Alanine + 0.000223 S-Adenosyl-L-methionine + 0.295792 L-Arginine + 0.241055 L-Asparagine + 0.241055 L-Aspartate + 54.1248 ATP + 0.005205 Calcium + 0.005205 Chloride + 0.000576 Coenzyme A + 0.0001 Co2+ + 0.133508 CTP + 0.000709 Copper + 0.09158 L-Cysteine + 0.026166 DATP + 0.027017 DCTP + 0.027017 DGTP + 0.026166 DTTP + 0.000223 Flavin adenine dinucleotide oxidized + 0.006715 Fe2+ + 0.007808 Iron (Fe3+) + 0.26316 L-Glutamine + 0.26316 L-Glutamate + 0.612638 Glycine + 0.215096 GTP + 48.6015 H2O + 0.094738 L-Histidine + 0.290529 L-Isoleucine + 0.195193 Potassium + 0.450531 L-Leucine + 0.343161 L-Lysine + 0.153686 L-Methionine + 0.008675 Magnesium + 0.000223 5,10-Methylenetetrahydrofolate + 0.000691 Manganese + 0.0001 Menaquinol 8 + 0.001831 Nicotinamide adenine dinucleotide + 0.000447 Nicotinamide adenine dinucleotide phosphate + 0.185265 L-Phenylalanine + 0.221055 L-Proline + 0.000223 Pyridoxal 5'-phosphate + 0.000223 Riboflavin C17H20N4O6 + 0.215792 L-Serine + 0.004338 Sulfate + 0.000223 5,6,7,8-Tetrahydrofolate + 0.000223 Thiamine diphosphate + 0.253687 L-Threonine + 0.056843 L-Tryptophan + 0.137896 L-Tyrosine + 0.1 Undecaprenyl-diphospho-N-acetylmuramoyl-(N-acetylglucosamine)-L-ala-D-glu-meso-2,6-diaminopimeloyl-D-ala-D-ala + 0.144104 UTP + 0.423162 L-Valine + 0.000341 Zinc → 53.95 ADP + 53.95 H+ + 53.9457 Phosphate + 0.773903 Diphosphate | cytosol | - | - | -
Acetolactate synthase | 2-(alpha-Hydroxyethyl)thiamine diphosphate + Pyruvate → (S)-2-Acetolactate + H+ + Thiamine diphosphate | cytosol | - | k141_224_4 and k141_360_112 and k141_639_212 | -
L-alanine dehydrogenase | 2 H+ + Nicotinamide adenine dinucleotide - reduced + Ammonia + Pyruvate → L-Alanine + H2O + Nicotinamide adenine dinucleotide | cytosol | - | k141_322_106 | -
L-asparaginase | L-Asparagine + H2O → L-Aspartate + H+ + Ammonia | cytosol | - | k141_720_393 | -
L-aspartate oxidase (deaminating; oxaloacetate) | L-Aspartate + H2O + O2 → Hydrogen peroxide + H+ + Ammonia + Oxaloacetate | cytosol | - | k141_74_14 | -
Catalase  periplasm | 2 Hydrogen peroxide → 2 H2O + O2 | periplasm | - | k141_718_28 | -
Carbamate kinase | ATP + CO2 + Ammonia → ADP + Carbamoyl phosphate + H+ | cytosol | - | k141_678_137 | -
CTP synthase (NH3) | ATP + Ammonia + UTP → ADP + CTP + H+ + Phosphate | cytosol | - | k141_555_42 | -
Cyanate aminohydrolase | Cyanate + 2 H+ + Bicarbonate → 2 CO2 + Ammonia | cytosol | - | k141_273_149 | -
Dihydromonapterin reductase | Dihydromonapterin + H+ + Nicotinamide adenine dinucleotide - reduced → Nicotinamide adenine dinucleotide + Tetrahydromonapterin | cytosol | - | k141_678_111 | -
Diaminohydroxyphosphoribosylaminopyrimidine deaminase | 2 5 Diamino 6 hydroxy 4 5 phosphoribosylamino pyrimidine + H2O → 5-Amino-6-(5'-phosphoribosylamino)uracil + Ammonia | cytosol | - | k141_273_83 | -
FGFT | N2-Formyl-N1-(5-phospho-D-ribosyl)glycinamide + 2 H+ + 5,6,7,8-Tetrahydrofolate → N1-(5-Phospho-D-ribosyl)glycinamide + H2O + 5,10-Methenyltetrahydrofolate | cytosol | - | k141_718_147 or k141_74_89 | -
Flavodoxin reductase (NADPH) | Flavodoxin (oxidized) - obsolete + H+ + Nicotinamide adenine dinucleotide phosphate - reduced → Flavodoxin (reduced) - obsolete + Nicotinamide adenine dinucleotide phosphate | cytosol | 1.19.1.1 | (k141_456_4 and k141_576_74) or (k141_576_74 and k141_678_14) | -
Carboxylic acid dissociation | H+ + Bicarbonate ⇌ Carbonic acid | cytosol | - | none (spontaneous) | -
Histidinol dehydrogenase | L-Histidinol + Nicotinamide adenine dinucleotide → 2 H+ + L-Histidinal + Nicotinamide adenine dinucleotide - reduced | cytosol | - | k141_718_300 | -
Histidinal dehydrogenase | H2O + L-Histidinal + Nicotinamide adenine dinucleotide → H+ + L-Histidine + Nicotinamide adenine dinucleotide - reduced | cytosol | - | k141_718_300 | -
Hydroxymethylbilane synthase | H2O + 4 Porphobilinogen → 4 H+ + Hydroxymethylbilane + 4 Ammonia | cytosol | - | k141_224_37 | -
2--hydroxyphenylacetate hydroxylase | 2-Hydroxyphenylacetate + H+ + Nicotinamide adenine dinucleotide - reduced + O2 → H2O + Homogentisate + Nicotinamide adenine dinucleotide | cytosol | - | - | -
Malolactic enzyme | H+ + L-Malate → CO2 + L-Lactate | cytosol | - | k141_297_15 | -
2C-methyl-D-erythritol 2,4 cyclodiphosphate dehydratase (FRDX) | 2-C-methyl-D-erythritol 2,4-cyclodiphosphate + 2 Reduced ferredoxin + H+ → 2 Oxidized ferredoxin + 1-hydroxy-2-methyl-2-(E)-butenyl 4-diphosphate + H2O | cytosol | - | k141_74_73 | -
NADH peroxidase | Hydrogen peroxide + H+ + Nicotinamide adenine dinucleotide - reduced → 2 H2O + Nicotinamide adenine dinucleotide | cytosol | 1.11.1.1 | k141_555_116 or (k141_678_81 and k141_678_82) | -
NADH oxidase | H+ + Nicotinamide adenine dinucleotide - reduced + O2 → Hydrogen peroxide + Nicotinamide adenine dinucleotide | cytosol | 1.6.3.1, 1.6.3.3 | k141_13_2 or k141_555_116 or k141_678_81 | -
Phosphonate hydrogenase (periplasm) | H2O + Phosphonate → Hydrogen + Phosphate | periplasm | - | k141_273_113 | -
Prenyl transferase | Farnesyl diphosphate + 4 Isopentenyl diphosphate → All-trans-Heptaprenyl diphosphate + 4 Diphosphate | cytosol | - | k141_21_297 | -
L-threonine deaminase | L-Threonine → 2-Oxobutanoate + H+ + Ammonia | cytosol | - | k141_224_8 | -
Thymidine kinase GTPThymidine | GTP + Thymidine → DTMP + GDP + H+ | cytosol | - | k141_26_20 | -
Tryptophan synthase | C'-(3-Indolyl)-glycerol 3-phosphate → Glyceraldehyde 3-phosphate + Indole | cytosol | - | k141_26_42 and k141_26_43 | -
Tryptophan synthase | Indole + L-Serine ⇌ H2O + L-Tryptophan | cytosol | - | k141_26_42 and k141_26_43 | -
Aromatic amino acid aminotransferase phenylalanine | Indolepyruvate + L-Phenylalanine ⇌ Phenylpyruvate + L-Tryptophan | cytosol | - | k141_678_87 | -
Aromatic amino acid aminotransferase phenylalanine | 4-Methyl-2-oxopentanoate + L-Phenylalanine ⇌ L-Leucine + Phenylpyruvate | cytosol | - | k141_678_87 | -
Aromatic amino acid aminotransferase tryptophan | 4-Methyl-2-oxopentanoate + L-Tryptophan ⇌ Indolepyruvate + L-Leucine | cytosol | - | k141_678_87 | -
Aromatic amino acid aminotransferase tryptophan | (S)-3-Methyl-2-oxopentanoate + L-Tryptophan ⇌ L-Isoleucine + Indolepyruvate | cytosol | - | k141_678_87 | -
Aromatic amino acid aminotransferase phenylalanine | (S)-3-Methyl-2-oxopentanoate + L-Phenylalanine ⇌ L-Isoleucine + Phenylpyruvate | cytosol | - | k141_678_87 | -
Aromatic amino acid aminotransferase tyrosine | (S)-3-Methyl-2-oxopentanoate + L-Tyrosine ⇌ 3-(4-Hydroxyphenyl)pyruvate + L-Isoleucine | cytosol | - | k141_678_87 | -
Aromatic amino acid aminotransferase tyrosine | 4-Methyl-2-oxopentanoate + L-Tyrosine ⇌ 3-(4-Hydroxyphenyl)pyruvate + L-Leucine | cytosol | - | k141_678_87 | -
Aromatic amino acid aminotransferase tyrosine | Phenylpyruvate + L-Tyrosine ⇌ 3-(4-Hydroxyphenyl)pyruvate + L-Phenylalanine | cytosol | - | k141_678_87 | -
Aromatic amino acid aminotransferase tyrosine | Indolepyruvate + L-Tyrosine ⇌ 3-(4-Hydroxyphenyl)pyruvate + L-Tryptophan | cytosol | - | k141_678_87 | -
Phosphoadenylyl selenate reductase  glutaredoxin | 3'-Phosphoadenylylselenate + Glutaredoxin (reduced) → Glutaredoxin (oxidized) + 2 H+ + Adenosine 3',5'-bisphosphate + Selenite | cytosol | - | k141_306_57 | -
Glutaredoxin reductase | Glutaredoxin (oxidized) + 2 Reduced glutathione → Glutaredoxin (reduced) + Oxidized glutathione | cytosol | 1.8.4.2 | k141_306_57 or k141_322_53 or k141_720_131 or k141_720_331 | -
Glutamine synthetase | ATP + L-Glutamate + Ammonia → ADP + L-Glutamine + Phosphate | cytosol | - | k141_576_16 | -
Glutaminase | L-Glutamine + H2O → L-Glutamate + H+ + Ammonia | cytosol | - | k141_322_157 | -
Glutamyl tRNA synthetase | ATP + L-Glutamate + TRNA (Glu) → AMP + L-Glutamyl-tRNA(Glu) + Diphosphate | cytosol | - | k141_639_235 | -
Glycine oxidoreductase (NADH) | Glyoxylate + 2 H+ + Nicotinamide adenine dinucleotide - reduced + Ammonia → Glycine + H2O + Nicotinamide adenine dinucleotide | cytosol | - | k141_322_106 | -
Glycine oxidase | Glycine + H2O + O2 → Glyoxylate + Hydrogen peroxide + H+ + Ammonia | cytosol | - | k141_784_18 | -

Genes: k141_297_16, k141_224_4, k141_360_112, k141_639_212, k141_273_322, k141_360_75, k141_224_16, k141_273_5, k141_74_6, k141_306_57, k141_678_136, k141_678_135, k141_322_106, k141_26_46, k141_307_162, k141_720_393, k141_74_14, k141_718_28, k141_678_137, k141_555_42, k141_273_149, k141_678_111, k141_273_83, k141_718_147, k141_74_89, k141_456_4, k141_576_74, k141_678_14, k141_576_16, k141_322_157, k141_639_235, k141_784_18, k141_322_53, k141_720_131, k141_720_331, k141_718_300, k141_224_37, k141_297_15, k141_74_73, k141_555_116, k141_678_81, k141_678_82, k141_13_2, k141_273_113, k141_21_297, k141_224_8, k141_26_20, k141_26_42, k141_26_43, k141_678_87